Glycolysis / Gluconeogenesis in Lactobacillus crispatus
Subsystem of Lactobacillus crispatus strain VMC5 (Tjmoutinho/Lactobacillus), a genome-scale metabolic model of Lactobacillus crispatus. It holds 17 reactions and 19 genes.
The model file names no subsystems; reactions are grouped by the subsystem or pathway that their identifiers have in BiGG, VMH, KEGG or MetaCyc, so a group may be only a fragment of its pathway.

1. ATP:oxaloacetate carboxy-lyase (transphosphorylating;phosphoenolpyruvate-forming), EC 4.1.1.49
   ATP + Oxaloacetate → ADP + CO2 + Phosphoenolpyruvate  (cytosol)
   Genes: 47770_._31_._peg_._2499

2. ITP:oxaloacetate carboxy-lyase (adding ITP; phosphoenolpyruvate-forming), EC 4.1.1.32
   Oxaloacetate + ITP ⇌ CO2 + Phosphoenolpyruvate + IDP  (cytosol)
   Genes: 47770_._31_._peg_._325

3. ATP:pyruvate 2-O-phosphotransferase, EC 2.7.1.40
   ATP + Pyruvate ⇌ ADP + Phosphoenolpyruvate + H+  (cytosol)
   Genes: 47770_._31_._peg_._517

4. 2-phospho-D-glycerate hydro-lyase (phosphoenolpyruvate-forming), EC 4.2.1.11
   2-Phospho-D-glycerate ⇌ H2O + Phosphoenolpyruvate  (cytosol)
   Genes: 47770_._31_._peg_._942

5. Salicin 6-phosphate glucohydrolase, EC 3.2.1.86
   H2O + Salicin-6P → beta-D-Glucose 6-phosphate + Saligenin  (cytosol)
   Genes: 47770_._31_._peg_._821 or 47770_._31_._peg_._821

6. beta-D-Glucose 6-phosphate ketol-isomerase, EC 5.3.1.9
   beta-D-Glucose 6-phosphate ⇌ D-fructose-6-phosphate  (cytosol)
   Genes: 47770_._31_._peg_._1563

7. alpha-D-Glucose 6-phosphate ketol-isomerase, EC 5.1.3.15, 5.3.1.9
   D-glucose-6-phosphate ⇌ beta-D-Glucose 6-phosphate  (cytosol)
   Genes: 47770_._31_._peg_._1563

8. D-Glyceraldehyde-3-phosphate:NAD+ oxidoreductase(phosphorylating), EC 1.2.1.12, 1.2.1.59
   NAD + Phosphate + Glyceraldehyde3-phosphate ⇌ NADH + H+ + 1,3-Bisphospho-D-glycerate  (cytosol)
   Genes: 47770_._31_._peg_._796

9. ATP:3-phospho-D-glycerate 1-phosphotransferase, EC 2.7.2.3
   ATP + 3-Phosphoglycerate ⇌ ADP + 1,3-Bisphospho-D-glycerate  (cytosol)
   Genes: 47770_._31_._peg_._797

10. GTP:oxaloacetate carboxy-lyase (adding GTP;phosphoenolpyruvate-forming), EC 4.1.1.32
   Oxaloacetate + GTP → CO2 + GDP + Phosphoenolpyruvate  (cytosol)
   Genes: 47770_._31_._peg_._325

11. (S)-Lactate:NAD+ oxidoreductase, EC 1.1.1.27
   NAD + L-Lactate ⇌ NADH + Pyruvate + H+  (cytosol)
   Genes: (47770_._31_._peg_._1247 or 47770_._31_._peg_._1646 or 47770_._31_._peg_._313) or (47770_._31_._peg_._1247 or 47770_._31_._peg_._1646 or 47770_._31_._peg_._313)

12. D-glyceraldehyde-3-phosphate aldose-ketose-isomerase, EC 5.3.1.1
   Glyceraldehyde3-phosphate ⇌ Glycerone-phosphate  (cytosol)
   Genes: 47770_._31_._peg_._798

13. Arbutin 6-phosphate glucohydrolase, EC 3.2.1.86
   H2O + Arbutin-6P → Quinol + beta-D-Glucose 6-phosphate  (cytosol)
   Genes: 47770_._31_._peg_._821 or 47770_._31_._peg_._821

14. 2-Phospho-D-glycerate 2,3-phosphomutase, EC 5.4.2.1, 5.4.2.11, 5.4.2.12
   2-Phospho-D-glycerate ⇌ 3-Phosphoglycerate  (cytosol)
   Genes: 47770_._31_._peg_._1004 or 47770_._31_._peg_._2212

15. Ethanol:NAD+ oxidoreductase, EC 1.1.1.1, 1.1.1.71
   NAD + Ethanol ⇌ NADH + H+ + Acetaldehyde  (cytosol)
   Genes: (47770_._31_._peg_._2512 or 47770_._31_._peg_._2513 or 47770_._31_._peg_._663) or (47770_._31_._peg_._2512 or 47770_._31_._peg_._2513 or 47770_._31_._peg_._663)

16. alpha-D-Glucose 1-phosphate 1,6-phosphomutase, EC 5.4.2.2, 5.4.2.5
   Glucose-1-phosphate ⇌ D-glucose-6-phosphate  (cytosol)
   Genes: 47770_._31_._peg_._298

17. D-glucose 1-epimerase, EC 5.1.3.3
   D-Glucose ⇌ beta-D-Glucose  (cytosol)
   Genes: 47770_._31_._peg_._2